Heme synthesis in Streptococcus pneumoniae SP195
Subsystem of AGORA2 Streptococcus pneumoniae SP195, a genome-scale metabolic model of Streptococcus pneumoniae SP195, version 2.01. It holds 7 reactions and 2 genes.

1. Ferrochelatase, Cytosol (FCLTc)
   Fe2+ + Protoporphyrin => 2 H+ + Protoheme  (cytosol)
   Genes: SP195_RS07860
   MetaNetX MNXR70157

2. glutamate-1-semialdehyde aminotransferase (G1SAT), EC 5.4.3.8
   L-Glutamate 1-semialdehyde <=> 5-Amino-4-oxopentanoate  (cytosol)
   MetaNetX MNXR2422

3. Porphobilinogen Synthase (PPBNGS), EC 4.2.1.24
   2 5-Amino-4-oxopentanoate => 2 H2O + H+ + Porphobilinogen  (cytosol)
   Rhea 24067; KEGG R00036; MetaNetX MNXR103095

4. Hydroxymethylbilane Synthase (HMBS), EC 2.5.1.61, 4.3.1.8
   H2O + 4 Porphobilinogen => Hydroxymethylbilane + 4 Ammonium  (cytosol)
   Rhea 13188; KEGG R00084; MetaNetX MNXR100658

5. Uroporphyrinogen-Iii Synthase (UPP3S), EC 4.2.1.75
   Hydroxymethylbilane => H2O + Uroporphyrinogen III  (cytosol)
   KEGG R03165; MetaNetX MNXR105139

6. Uroporphyrinogen Decarboxylase (Uroporphyrinogen Iii) (UPPDC1), EC 4.1.1.37
   4 H+ + Uroporphyrinogen III => 4 CO2 + Coproporphyrinogen III  (cytosol)
   KEGG R03197; MetaNetX MNXR105140

7. Coproporphyrinogen Oxidase (O2 Required) (CPPPGO), EC 1.3.3.3
   Coproporphyrinogen III + 2 H+ + O2 => 2 CO2 + 2 H2O + Protoporphyrinogen IX  (cytosol)
   Genes: SP195_RS11005
   Rhea 18260; KEGG R03220; MetaNetX MNXR96880